. (ModelSEED/MicrobiomeNotebooks): Glycine, serine and threonine metabolism
Organism: Anaerotruncus colihominis DSM 17241
18 reactions and 26 genes.
The model file names no subsystems; reactions are grouped by the subsystem or pathway that their identifiers have in BiGG, VMH, KEGG or MetaCyc, so a group may be only a fragment of its pathway.

1. dihydrolipoylprotein:NAD+ oxidoreductase, EC 1.8.1.4
   NAD + Dihydrolipolprotein <=> NADH + H+ + Lipoylprotein  (cytosol)
   Genes: NOEGFN_02000

2. ATP:L-aspartate 4-phosphotransferase, EC 2.7.2.4
   ATP + L-Aspartate <=> ADP + 4-Phospho-L-aspartate  (cytosol)
   Genes: NOEGFN_09795

3. L-Aspartate-4-semialdehyde:NADP+ oxidoreductase (phosphorylating), EC 1.2.1.11
   NADPH + H+ + 4-Phospho-L-aspartate => NADP + Phosphate + L-Aspartate4-semialdehyde  (cytosol)
   Genes: NOEGFN_08935

4. L-Homoserine:NAD+ oxidoreductase, EC 1.1.1.3
   NAD + L-Homoserine <=> NADH + H+ + L-Aspartate4-semialdehyde  (cytosol)
   Genes: NOEGFN_09805

5. L-Homoserine:NADP+ oxidoreductase, EC 1.1.1.3
   NADP + L-Homoserine <=> NADPH + H+ + L-Aspartate4-semialdehyde  (cytosol)
   Genes: NOEGFN_09805

6. ATP:(R)-glycerate 3-phosphotransferase, EC 2.7.1.31
   ATP + Glycerate => ADP + H+ + 3-Phosphoglycerate  (cytosol)
   Genes: NOEGFN_01270

7. 3-Phospho-D-glycerate:NAD+ 2-oxidoreductase, EC 1.1.1.95
   NAD + 3-Phosphoglycerate <=> NADH + H+ + 3-Phosphonooxypyruvate  (cytosol)
   Genes: NOEGFN_03275 or NOEGFN_07635 or NOEGFN_09775 or NOEGFN_10865 or NOEGFN_11405 or NOEGFN_17335

8. 3-Phosphoserine:2-oxoglutarate aminotransferase, EC 2.6.1.52
   2-Oxoglutarate + phosphoserine <=> L-Glutamate + 3-Phosphonooxypyruvate  (cytosol)
   Genes: NOEGFN_17340

9. L-threonine ammonia-lyase (2-oxobutanoate-forming), EC 4.3.1.19
   L-Threonine => NH3 + 2-Oxobutyrate  (cytosol)
   Genes: NOEGFN_10585

10. ATP:L-homoserine O-phosphotransferase, EC 2.7.1.39
   ATP + L-Homoserine => ADP + H+ + O-Phospho-L-homoserine  (cytosol)
   Genes: NOEGFN_09800

11. D-serine ammonia-lyase, EC 4.3.1.18
   D-Serine => NH3 + Pyruvate  (cytosol)
   Genes: NOEGFN_02755

12. L-threonine acetaldehyde-lyase (glycine-forming), EC 4.1.2.5
   L-Threonine <=> Glycine + Acetaldehyde  (cytosol)
   Genes: NOEGFN_01645

13. 5,10-Methylenetetrahydrofolate:glycine hydroxymethyltransferase, EC 2.1.2.1
   H2O + Glycine + 5-10-Methylenetetrahydrofolate <=> L-Serine + Tetrahydrofolate  (cytosol)
   Genes: NOEGFN_13330

14. L-serine ammonia-lyase, EC 4.2.1.13, 4.3.1.17, 4.3.1.19
   L-Serine => NH3 + Pyruvate  (cytosol)
   Genes: NOEGFN_10585 or (NOEGFN_03065 and NOEGFN_03060)

15. L-serine hydro-lyase [adding 1-C-(indol-3-yl)glycerol 3-phosphate; L-tryptophan and glyceraldehyde-3-phosphate-forming], EC 4.2.1.20
   L-Serine + Indoleglycerol phosphate => H2O + L-Tryptophan + Glyceraldehyde3-phosphate  (cytosol)
   Genes: NOEGFN_14840 or NOEGFN_14845

16. L-Allothreonine acetaldehyde-lyase, EC 4.1.2.48, 4.1.2.49, 4.1.2.5
   L-Allothreonine <=> Glycine + Acetaldehyde  (cytosol)
   Genes: NOEGFN_01645

17. D-Glycerate:NAD+ 2-oxidoreductase, EC 1.1.1.26, 1.1.1.29, 1.1.1.81
   NAD + Glycerate <=> NADH + H+ + Hydroxypyruvate  (cytosol)
   Genes: NOEGFN_11405

18. choline dehydrogenase, EC 1.1.1.1
   NAD + Choline <=> NADH + H+ + Betaine aldehyde  (cytosol)
   Genes: NOEGFN_01740 or NOEGFN_07540 or NOEGFN_14440 or NOEGFN_16500 or NOEGFN_17465

Genes: NOEGFN_10585, NOEGFN_03065, NOEGFN_03060, NOEGFN_02000, NOEGFN_09795, NOEGFN_01270, NOEGFN_13330, NOEGFN_09805, NOEGFN_08935, NOEGFN_09800, NOEGFN_03275, NOEGFN_07635, NOEGFN_09775, NOEGFN_10865, NOEGFN_11405, NOEGFN_17335, NOEGFN_02755, NOEGFN_01645, NOEGFN_01740, NOEGFN_07540, NOEGFN_14440, NOEGFN_16500, NOEGFN_17465, NOEGFN_14840, NOEGFN_14845, NOEGFN_17340